Fatty Acid Degradation in Auritidibacter ignavus
Subsystem of 678932.3 (emmamglass/ProbioticsAndWomensHealth), a genome-scale metabolic model of Auritidibacter ignavus. It holds 11 reactions and 31 genes.
The model file names no subsystems; reactions are grouped by the subsystem or pathway that their identifiers have in BiGG, VMH, KEGG or MetaCyc, so a group may be only a fragment of its pathway.
Identifiers like bpe:BP0777 are KEGG genes, often of other species, which seem to stand in for this genome's matching genes.

1. primary_alcohol:NAD+ oxidoreductase, EC 1.1.1.1, 1.1.1.71
   1-Alcohol + NAD <=> RCHO + NADH + H+  (cytosol)
   Genes: bpe:BP0777 or rha:RHA1_ro06735 or aul:DCC27_009805 or bky:D1093_07110

2. Aldehyde:NAD+ oxidoreductase, EC 1.2.1.3, 1.2.1.5
   H2O + NAD + RCHO <=> Fatty acid + NADH + 2 H+  (cytosol)
   Genes: aul:DCC27_008820 or bme:BMEII0141

3. Butanoyl-CoA:oxygen 2-oxidoreductase, EC 1.3.3.6, 1.3.8.1, 1.3.99.-
   Butyryl-CoA + FAD <=> Crotonyl-CoA + FADH2  (cytosol)
   Genes: fre:Franean1_4497 or aul:DCC27_009715 or rpa:RPA1709 or aul:DCC27_008875 or ctc:CTC_01387 or rha:RHA1_ro10306 or aul:DCC27_003545 or cdo:CDOO_09020

4. Probable Enoyl-Coa Hydratase/Isomerase, EC 4.2.1.-, 4.2.1.17, 4.2.1.55
   Crotonyl-CoA + H2O <=> (S)-3-Hydroxybutyryl-CoA  (cytosol)
   Genes: aul:DCC27_002795 or aul:DCC27_009780 or aul:DCC27_005750 or aul:DCC27_008385 or aul:DCC27_005760 or dex:HWD60_13890 or deu:DBW_0436

5. (S)-3-Hydroxybutanoyl-CoA 3-epimerase, EC 5.1.2.3
   (S)-3-Hydroxybutyryl-CoA <=> (R)-3-Hydroxybutanoyl-CoA  (cytosol)
   Genes: aul:DCC27_008385

6. Long-Chain-3-Hydroxyacyl-Coa Dehydrogenase, EC 1.1.1.211, 1.1.1.35
   NAD + (S)-3-Hydroxybutyryl-CoA <=> NADH + H+ + Acetoacetyl-CoA  (cytosol)
   Genes: aul:DCC27_008385 or cbw:RR42_s3042 or aul:DCC27_010120

7. Acetyl-Coa C-Acyltransferase, Putative / 3-Ketoacyl-Coa Thiolase, Putative, EC 2.3.1.9
   2 Acetyl-CoA <=> CoA + Acetoacetyl-CoA  (cytosol)
   Genes: aul:DCC27_008860 or aul:DCC27_008390 or aul:DCC27_003555 or aul:DCC27_004955

8. Glutaryl-CoA:(acceptor) 2,3-oxidoreductase (decarboxylating), EC 1.3.99.7
   FAD + H+ + Glutaryl-CoA <=> CO2 + Crotonyl-CoA + FADH2  (cytosol)
   Genes: aul:DCC27_010195 or aul:DCC27_005740 or aul:DCC27_009770 or aul:DCC27_010930

9. Lauroyl-CoA:(acceptor) 2,3-oxidoreductase, EC 1.3.3.6, 1.3.99.-, 1.3.99.13
   FADH2 + (2E)-Dodecenoyl-CoA => Lauroyl-CoA + FAD  (cytosol)
   Genes: fre:Franean1_4497 or aul:DCC27_009715 or rpa:RPA1709 or aul:DCC27_008875 or rha:RHA1_ro10306 or aul:DCC27_003545 or cdo:CDOO_09020

10. Octanoyl-CoA:oxygen 2-oxidoreductase, EC 1.3.3.6, 1.3.99.-, 1.3.99.13
   FADH2 + (2E)-Octenoyl-CoA => Octanoyl-CoA + FAD  (cytosol)
   Genes: fre:Franean1_4497 or aul:DCC27_009715 or rpa:RPA1709 or aul:DCC27_008875 or rha:RHA1_ro10306 or aul:DCC27_003545 or cdo:CDOO_09020

11. Decanoyl-CoA:(acceptor) 2,3-oxidoreductase, EC 1.3.3.6, 1.3.99.-, 1.3.99.13
   FADH2 + (2E)-Decenoyl-CoA => Decanoyl-CoA + FAD  (cytosol)
   Genes: fre:Franean1_4497 or aul:DCC27_009715 or rpa:RPA1709 or aul:DCC27_008875 or rha:RHA1_ro10306 or aul:DCC27_003545 or cdo:CDOO_09020

Genes: aul:DCC27_002795, aul:DCC27_009780, aul:DCC27_005750, aul:DCC27_008385, aul:DCC27_005760, dex:HWD60_13890, deu:DBW_0436, bpe:BP0777, rha:RHA1_ro06735, aul:DCC27_009805, bky:D1093_07110, fre:Franean1_4497, aul:DCC27_009715, rpa:RPA1709, aul:DCC27_008875, ctc:CTC_01387, rha:RHA1_ro10306, aul:DCC27_003545, cdo:CDOO_09020, cbw:RR42_s3042, aul:DCC27_010120, aul:DCC27_010195, aul:DCC27_005740, aul:DCC27_009770, aul:DCC27_010930, aul:DCC27_008860, aul:DCC27_008390, aul:DCC27_003555, aul:DCC27_004955, aul:DCC27_008820, bme:BMEII0141